AGORA2 Bifidobacterium bifidum S17: Tyrosine metabolism
Organism: Bifidobacterium bifidum S17
3 reactions and 9 genes.

1. Arogenate dehydrogenase (NAD+) (L_AROND), EC 1.3.1.43
   L-Arogenate + NAD+ <-> CO2 + NADH + L-tyrosine  (cytosol)
   Genes: 883062.5.651_22.peg

2. Arogenate dehydrogenase (NADP+) (L_ARONR), EC 1.3.1.78
   L-Arogenate + NADP+ <-> CO2 + NADPH + L-tyrosine  (cytosol)
   Genes: 883062.8.peg.663

3. Tyrosine Transaminase (TYRTA), EC 2.6.1.1, 2.6.1.5, 2.6.1.57, 2.6.1.9
   2-Oxoglutarate + L-tyrosine <-> 3-(4-hydroxyphenyl)pyruvate + L-glutamate  (cytosol)
   Genes: 883062.5.1189_21.peg or 883062.5.1670_21.peg or 883062.5.283_21.peg or 883062.5.316_16_21.peg or 883062.5.316_16_21.peg or 883062.5.347_21.peg or 883062.5.479_21.peg or 883062.5.564_20.peg